One subsystem of AGORA2 Escherichia coli MP021017 1, a genome-scale metabolic model of Escherichia coli MP021017 1, version 2.01: 17 reactions and 30 genes.

1. N-Acetylneuraminate lyase, EC 4.1.3.3
   N-acetylneuraminate → N-acetyl-D-mannosamine + Pyruvate  (cytosol)
   Genes: (WP_000224714.1 or ECMP0210171_RS19425) or (ECMP0210171_RS19425 or WP_000224714.1)

2. N-Acetyl-D-Mannosamine Kinase, EC 2.7.1.60
   N-acetyl-D-mannosamine + ATP → N-acetyl-D-mannosamine 6-phosphate(2-) + ADP + H+  (cytosol)
   Genes: WP_000209017.1 or ECMP0210171_RS19410

3. N-acetylmannosamine 6-phosphate epimerase, EC 5.1.3.9
   N-acetyl-D-mannosamine 6-phosphate(2-) ⇌ N-acetyl-D-glucosamine 6-phosphate(2-)  (cytosol)
   Genes: ECMP0210171_RS19415

4. Phosphoacetylglucosamine Mutase, EC 5.4.2.3
   N-acetyl-D-glucosamine 6-phosphate(2-) ⇌ N-Acetyl-D-glucosamine 1-phosphate  (cytosol)
   Genes: WP_000090615.1 or WP_001412351.1 or ECMP0210171_RS00930

5. UDP-N-Acetylglucosamine Diphosphorylase, EC 2.7.7.23
   N-Acetyl-D-glucosamine 1-phosphate + H+ + UTP → Diphosphate + UDP-N-acetyl-alpha-D-glucosamine(2-)  (cytosol)
   Genes: 1116057.3.77_5_4.peg

6. UDP-N-acetylglucosamine 2-epimerase, EC 5.1.3.14
   UDP-N-acetyl-alpha-D-glucosamine(2-) ⇌ UDP-N-acetyl-D-mannosamine  (cytosol)
   Genes: ECMP0210171_RS22670 or WP_001411839.1

7. UDP-N-acetyl-D-mannosamine oxidoreductase, EC 1.1.1.336
   H2O + 2 NAD+ + UDP-N-acetyl-D-mannosamine → 3 H+ + 2 NADH + UDP-N-acetyl-D-mannosaminouronate  (cytosol)
   Genes: ECMP0210171_RS22675 or WP_000006625.1

8. UDP-N-acetyl-D-glucosamine 2-epimerase (Hydrolysis), EC 3.2.1.183, 5.1.3.14, 5.1.3.7
   H2O + UDP-N-acetyl-alpha-D-glucosamine(2-) ⇌ N-acetyl-D-mannosamine + H+ + UDP  (cytosol)
   Genes: WP_001411839.1 or ECMP0210171_RS22670

9. N-Acetyl-D-mannosamine 6-phosphate hydrolase
   N-acetyl-D-mannosamine + phosphate ⇌ N-acetyl-D-mannosamine 6-phosphate(2-) + H2O  (cytosol)
   Genes: WP_001301338.1

10. UDP-N-Acetylglucosamine 4-Epimerase, EC 5.1.3.7
   UDP-N-acetyl-alpha-D-glucosamine(2-) ⇌ UDP-N-acetyl-D-galactosamine(2-)  (cytosol)
   Genes: ECMP0210171_RS04415 or (WP_001265438.1 or ECMP0210171_RS12605 or ECMP0210171_RS04415)

11. UDP-N-acetylglucosamine acyltransferase, EC 2.3.1.129
   (R)-3-Hydroxytetradecanoyl-[acyl-carrier protein] + UDP-N-acetyl-alpha-D-glucosamine(2-) ⇌ acyl carrier protein + UDP-3-O-(3-hydroxytetradecanoyl)-N-acetylglucosamine  (cytosol)
   Genes: ECMP0210171_RS01955 or WP_000565966.1

12. UDP-N-acetylglucosamine 1-carboxyvinyltransferase (EC 2.5.1.7)
   Phosphoenolpyruvate + UDP-N-acetyl-alpha-D-glucosamine(2-) ⇌ phosphate + UDP-N-acetyl-3-O-(1-carboxyvinyl)-D-glucosamine  (cytosol)
   Genes: WP_000357259.1 or ECMP0210171_RS19270

13. N-Acetylglucosamine-6-Phosphate Deacetylase, EC 3.5.1.25
   N-acetyl-D-glucosamine 6-phosphate(2-) + H2O → Acetate + D-Glucosamine 6-phosphate  (cytosol)
   Genes: WP_000271163.1 or WP_001411367.1 or ECMP0210171_RS03980

14. Glucosamine-6-Phosphate Deaminase, EC 3.5.99.6
   D-Glucosamine 6-phosphate + H2O → D-Fructose 6-phosphate + Ammonium  (cytosol)
   Genes: WP_001237072.1 or WP_001411770.1 or ECMP0210171_RS03985

15. Glutamine-Fructose-6-Phosphate Transaminase, EC 2.6.1.16
   D-Fructose 6-phosphate + L-glutamine → D-Glucosamine 6-phosphate + L-glutamate  (cytosol)
   Genes: 1116057.3.78.peg

16. UDPglucosamine 4-epimerase
   UDP-glucosamine ⇌ UDP-galactosamine  (cytosol)
   Genes: WP_001265438.1 or ECMP0210171_RS04415 or ECMP0210171_RS12605

17. Hexokinase (D-Glucosamine:ATP), EC 2.7.1.1, 2.7.1.8
   ATP + D-Glucosamine → ADP + D-Glucosamine 6-phosphate + H+  (cytosol)
   Genes: ECMP0210171_RS13320 or WP_001410542.1

Subsystem: Aminosugar metabolism